One subsystem of SGB_006 (petemeng/metagenomics-best-practices), a genome-scale metabolic model of an organism or community that the file does not name: 3 reactions and 1 gene.

1. rxn03890, EC 2.5.1.84
   Isopentenyldiphosphate + Farnesylfarnesylgeraniol → PPi + H+ + all-trans-Heptaprenyl diphosphate + (-)-beta-Phellandrene  (cytosol)
   Genes: SGB_006__k141_14801_7

2. (E)-octaprenyl-diphosphate:isopentenyl-diphosphate octaprenyltranstransferase, EC 2.5.1.84
   Isopentenyldiphosphate + Farnesylfarnesylgeraniol → PPi + H+ + Solanesyl diphosphate  (cytosol)
   Genes: SGB_006__k141_14801_7

3. geranyl-diphosphate:isopentenyl-diphosphate transtransferase (adding 7 isopentenyl units), EC 2.5.1.84
   7 Isopentenyldiphosphate + Geranyldiphosphate → 7 PPi + 7 H+ + Solanesyl diphosphate  (cytosol)
   Genes: SGB_006__k141_14801_7

Subsystem: nonaprenyl diphosphate biosynthesis I